Pyramidobacter piscolens W5455 (cgj-tang/MAMBO_MCMC_run): Lipopolysaccharide Biosynthesis / Recycling
Organism: Pyramidobacter piscolens W5455
27 reactions and 13 genes.
The model file names no subsystems; reactions are grouped by the subsystem or pathway that their identifiers have in BiGG, VMH, KEGG or MetaCyc, so a group may be only a fragment of its pathway.

1. Endotoxin Synthesis (lauroyl transferase), EC 2.3.1.-
   Dodecanoyl-ACP (n-C12:0ACP) + KDO(2)-lipid IV(A) -> acyl carrier protein + KDO(2)-lipid IV(A) with laurate  (cytosol)
   Genes: Unknown

2. UDP-N-acetylglucosamine acyltransferase, EC 2.3.1.129
   (R)-3-Hydroxytetradecanoyl-[acyl-carrier protein] + UDP-N-acetyl-alpha-D-glucosamine(2-) <-> acyl carrier protein + UDP-3-O-(3-hydroxytetradecanoyl)-N-acetylglucosamine  (cytosol)
   Genes: g.1034.peg.2194

3. UDP-3-O-acetylglucosamine deacetylase, EC 3.5.1.108
   H2O + UDP-3-O-(3-hydroxytetradecanoyl)-N-acetylglucosamine -> acetate + UDP-3-O-(3-hydroxytetradecanoyl)-D-glucosamine  (cytosol)
   Genes: g.1034.peg.2322

4. UDP-3-O-(3-hydroxymyristoyl)glucosamine acyltransferase, EC 2.3.1.191
   (R)-3-Hydroxytetradecanoyl-[acyl-carrier protein] + UDP-3-O-(3-hydroxytetradecanoyl)-D-glucosamine -> acyl carrier protein + H+ + UDP-2,3-bis(3-hydroxytetradecanoyl)glucosamine  (cytosol)
   Genes: g.1034.peg.2147

5. Lipid A disaccaride synthase, EC 2.4.1.182
   2,3-Bis(3-hydroxytetradecanoyl)-beta-D-glucosaminyl 1-phosphate + UDP-2,3-bis(3-hydroxytetradecanoyl)glucosamine -> H+ + Lipid A Disaccharide + UDP  (cytosol)
   Genes: g.1034.peg.2434 or g.1034.peg.2138

6. Tetraacyldisaccharide 4kinase, EC 2.7.1.130
   ATP + Lipid A Disaccharide -> ADP + H+ + 2,3,23-Tetrakis(beta-hydroxymyristoyl)-D-glucosaminyl-1,6-beta-D-glucosamine 1,4-bisphosphate  (cytosol)
   Genes: g.1034.peg.2358

7. 3-deoxy-D-manno-octulosonic acid transferase, EC 2.4.99.12
   CMP-3-deoxy-D-manno-octulosonate + 2,3,23-Tetrakis(beta-hydroxymyristoyl)-D-glucosaminyl-1,6-beta-D-glucosamine 1,4-bisphosphate -> CMP + H+ + KDO-lipid IV(A)  (cytosol)
   Genes: g.1034.peg.2128

8. UDP-sugar hydrolase, EC 3.6.1.45
   H2O + UDP-2,3-bis(3-hydroxytetradecanoyl)glucosamine -> 2 H+ + 2,3-Bis(3-hydroxytetradecanoyl)-beta-D-glucosaminyl 1-phosphate + UMP  (cytosol)
   Genes: Unknown

9. Endotoxin Synthesis (myristoyl transferase), EC 2.3.1.-
   KDO(2)-lipid IV(A) with laurate + Myristoyl-ACP (n-C14:0ACP) -> acyl carrier protein + KDO(2)-lipid (A)  (cytosol)
   Genes: Unknown

10. heptosyltransferase I (LPS core synthesis), EC 2.4.1.-
   ADP-L-glycero-D-manno-heptose + KDO(2)-lipid (A) -> ADP + H+ + heptosyl-kdo2-lipidA  (cytosol)
   Genes: Unknown

11. heptosyltransferase II (LPS core synthesis), EC 2.4.1.-
   ADP-L-glycero-D-manno-heptose + heptosyl-kdo2-lipidA -> ADP + H+ + heptosyl-heptosyl-kdo2-lipidA  (cytosol)
   Genes: g.1034.peg.2046

12. LPS heptose kinase I (LPS core synthesis), EC 2.7.1.166
   ATP + heptosyl-heptosyl-kdo2-lipidA -> ADP + H+ + phospho-heptosyl-heptosyl-kdo2-lipidA  (cytosol)
   Genes: Unknown

13. heptosyltransferase III (LPS core synthesis), EC 2.4.1.-
   ADP-L-glycero-D-manno-heptose + phospho-heptosyl-heptosyl-kdo2-lipidA -> ADP + H+ + heptosyl-phospho-heptosyl-heptosyl-kdo2-lipidA  (cytosol)
   Genes: Unknown

14. LPS heptose kinase II (LPS core synthesis), EC 2.7.1.167
   ATP + heptosyl-phospho-heptosyl-heptosyl-kdo2-lipidA -> ADP + H+ + phospho-heptosyl-phospho-heptosyl-heptosyl-kdo2-lipidA  (cytosol)
   Genes: Unknown

15. 3-deoxy-D-manno-octulosonic acid transferase III (LPS core biosynthesis), EC 2.4.99.12
   CMP-3-deoxy-D-manno-octulosonate + phospho-heptosyl-phospho-heptosyl-heptosyl-kdo2-lipidA -> CMP + H+ + kdo-phospho-heptosyl-phospho-heptosyl-heptosyl-kdo2-lipidA  (cytosol)
   Genes: Unknown

16. rhamnosyltransferase I (LPS core biosynthesis), EC 2.4.1.-
   dTDP-L-rhamnose + kdo-phospho-heptosyl-phospho-heptosyl-heptosyl-kdo2-lipidA -> dTDP + H+ + inner core oligosaccharide lipid A (E coli)  (cytosol)
   Genes: Unknown

17. glucosyltransferase I (LPS core synthesis), EC 2.4.1.-
   inner core oligosaccharide lipid A (E coli) + UDPglucose -> glucosyl-inner core oligosaccharide lipid A + H+ + UDP  (cytosol)
   Genes: Unknown

18. galactosyltransferase I (LPS core synthesis), EC 2.4.1.-
   glucosyl-inner core oligosaccharide lipid A + UDPglucose -> galactosyl-glucosyl-inner core oligosaccharide lipid A + H+ + UDP  (cytosol)
   Genes: Unknown

19. glucosyltransferase II (LPS core synthesis), EC 2.4.1.-
   galactosyl-glucosyl-inner core oligosaccharide lipid A + UDPglucose -> glucosyl-galactosyl-glucosyl-inner core oligosaccharide lipid A + H+ + UDP  (cytosol)
   Genes: Unknown

20. glucosyltransferase III (LPS core synthesis), EC 2.4.1.-
   glucosyl-galactosyl-glucosyl-inner core oligosaccharide lipid A + UDPglucose -> glucosyl-glucosyl-galactosyl-glucosyl-inner core oligosaccharide lipid A + H+ + UDP  (cytosol)
   Genes: Unknown

21. heptosyltransferase IV (LPS core synthesis), EC 2.4.1.56
   ADP-L-glycero-D-manno-heptose + glucosyl-glucosyl-galactosyl-glucosyl-inner core oligosaccharide lipid A -> ADP + core oligosaccharide lipid A + H+  (cytosol)
   Genes: Unknown

22. D-glycero-D-manno-heptose 7-phosphate kinase, EC 2.7.1.167, 2.7.7.70
   ATP + D-Glycero-D-manno-heptose 7-phosphate -> ADP + D-Glycero-D-manno-heptose 1,7-bisphosphate + H+  (cytosol)
   Genes: Unknown

23. D-glycero-D-manno-heptose 1,7-bisphosphate phosphatase, EC 3.1.3.82, 3.1.3.83
   D-Glycero-D-manno-heptose 1,7-bisphosphate + H2O -> D-Glycero-D-manno-heptose 1-phosphate + phosphate  (cytosol)
   Genes: g.1034.peg.2040

24. D-glycero-D-manno-hepose 1-phosphate adenyltransferase, EC 2.7.1.167, 2.7.7.70
   ATP + D-Glycero-D-manno-heptose 1-phosphate + H+ -> ADP-D-glycero-D-manno-heptose + Diphosphate  (cytosol)
   Genes: Unknown

25. ADP-D-glycero-D-manno-heptose epimerase, EC 5.1.3.20
   ADP-D-glycero-D-manno-heptose -> ADP-L-glycero-D-manno-heptose  (cytosol)
   Genes: Unknown

26. 3-deoxy-manno-octulosonate-8-phosphatase, EC 3.1.3.45
   H2O + 3-Deoxy-D-manno-octulosonate 8-phosphate -> 3-Deoxy-D-manno-2-octulosonate + phosphate  (cytosol)
   Genes: g.1034.peg.2124

27. 3-deoxy-manno-octulosonate cytidylyltransferase, EC 2.7.7.38
   CTP + 3-Deoxy-D-manno-2-octulosonate -> CMP-3-deoxy-D-manno-octulosonate + Diphosphate  (cytosol)
   Genes: g.1034.peg.2081 or g.1034.peg.414

Genes: Unknown, g.1034.peg.2040, g.1034.peg.2046, g.1034.peg.2081, g.1034.peg.414, g.1034.peg.2124, g.1034.peg.2434, g.1034.peg.2138, g.1034.peg.2128, g.1034.peg.2358, g.1034.peg.2147, g.1034.peg.2194, g.1034.peg.2322